Generated by homology with MetaCyc database (JunGeng/Microbiota-D3): ppGpp biosynthesis
Organism: Bilophila wadsworthia ATCC 49260
4 reactions and 3 genes.

- pppGpp + H2O -> GTP + diphosphate + H+ in the system. guanosine 3'-diphosphate 5'-triphosphate 3'-diphosphatase (EC 3.1.7.2), encoded by WCP94_RS10595 [WP_005025895.1]. PMID 365225.
- ATP + GDP -> AMP + ppGpp in the system. GDP diphosphokinase;GDP pyrophosphokinase (EC 2.7.6.5), encoded by WCP94_RS10595 [WP_005025895.1].
- ppGpp + H2O -> GDP + diphosphate + H+ in the system. guanosine-3',5'-bis(diphosphate) 3'-diphosphatase (EC 3.1.7.2), encoded by WCP94_RS10595 [WP_005025895.1].
- ATP + GDP -> ADP + GTP in the system. GDP kinase (EC 2.7.4.6), encoded by ndk [WP_005026617.1] or WP_029434915.1.